L_lactis_NZ9000 (DriesClose/Validation-PaRMMoSaHN): L-tryptophan degradation V (side chain pathway)
Organism: an organism or community that the file does not name
23 reactions and 7 genes.

1. Ethanol:NAD+ oxidoreductase, EC 1.1.1.1
   NAD + Ethanol ⇌ H+ + NADH + Acetaldehyde  (cytosol)
   Genes: KDHFCO_04990 or KDHFCO_12640
   KEGG R00754; MetaNetX MNXR95725

2. Acetaldehyde:NAD+ oxidoreductase, EC 1.2.1.3, 1.1.1.70
   H2O + NAD + Acetaldehyde → 2 H+ + NADH + Acetate  (cytosol)
   Genes: KDHFCO_12640
   KEGG R00710; MetaNetX MNXR95749

3. Acetaldehyde:NADP+ oxidoreductase, EC 1.2.1.4
   H2O + NADP + Acetaldehyde → 2 H+ + NADPH + Acetate  (cytosol)
   KEGG R00711; MetaNetX MNXR95750

4. 3-aminopropanal:NAD+ oxidoreductase, EC 1.2.1.3, 1.1.1.70
   2 H+ + NADH + beta-Alanine ⇌ H2O + NAD + 3-Aminopropanal  (cytosol)
   Genes: KDHFCO_12640
   KEGG R00904; MetaNetX MNXR95748

5. Glycerol:NAD+ oxidoreductase, EC 1.1.1.1
   NAD + Glycerol ⇌ H+ + NADH + D-Glyceraldehyde  (cytosol)
   Genes: KDHFCO_01455 or KDHFCO_01865 or KDHFCO_04990 or KDHFCO_06540 or KDHFCO_10675 or KDHFCO_12640
   KEGG R01036; MetaNetX MNXR95709

6. Retinol:NAD+ oxidoreductase, EC 1.1.1.1
   NAD + Retinol ⇌ H+ + NADH + Retinal  (cytosol)
   Genes: KDHFCO_00495 or KDHFCO_04990 or KDHFCO_12640
   KEGG R02124; MetaNetX MNXR103439

7. Propane-1,3-diol:NAD+ 1-oxidoreductase, EC 1.1.1.1
   H+ + NADH + Propanal ⇌ NAD + Optal  (cytosol)
   Genes: KDHFCO_04990 or KDHFCO_12640
   KEGG R02377; MetaNetX MNXR95727

8. Phenylethylalcohol:NAD+ oxidoreductase, EC 1.1.1.1
   NAD + 2-phenylethanol ⇌ H+ + NADH + alpha-Tolualdehyde  (cytosol)
   Genes: KDHFCO_04990 or KDHFCO_12640
   KEGG R02611; MetaNetX MNXR95722

9. 3,4-Dihydroxyphenylacetaldehyde:NAD+ oxidoreductase, EC 1.2.1.3, 1.1.1.70
   H2O + NAD + Protocatechuatealdehyde ⇌ 2 H+ + NADH + Homoprotocatechuate  (cytosol)
   Genes: KDHFCO_12640
   KEGG R03300; MetaNetX MNXR94831

10. 4-Hydroxyphenylethanol:NAD+ oxidoreductase, EC 1.1.1.1
   NAD + Tyrosol ⇌ H+ + NADH + 4-Hydroxyphenylacetaldehyde  (cytosol)
   Genes: KDHFCO_04990 or KDHFCO_12640
   KEGG R04304; MetaNetX MNXR108795

11. rxn03282, EC 1.1.1.1
   NAD + 5beta-Cholestane-3alpha,7alpha,26-triol ⇌ H+ + NADH + 3alpha,7alpha-Dihydroxy-5beta-cholestan-26-al  (cytosol)
   Genes: KDHFCO_04990 or KDHFCO_12640
   KEGG R04805; MetaNetX MNXR109129

12. 3,4-Dihydroxyphenylethyleneglycol:NAD+ oxidoreductase, EC 1.1.1.1
   NAD + 3,4-Dihydroxyphenylethyleneglycol ⇌ H+ + NADH + 3,4-Dihydroxymandelaldehyde  (cytosol)
   Genes: KDHFCO_04990 or KDHFCO_12640
   KEGG R04880; MetaNetX MNXR94833

13. 3,4-Dihydroxymandelaldehyde:NAD+ oxidoreductase, EC 1.2.1.3, 1.1.1.70
   H2O + NAD + 3,4-Dihydroxymandelaldehyde ⇌ 2 H+ + NADH + Dihydroxymandelic acid  (cytosol)
   Genes: KDHFCO_12640
   KEGG R04882; MetaNetX MNXR109188

14. 3-Methoxy-4-hydroxyphenylglycolaldehyde:NAD+ oxidoreductase, EC 1.2.1.3, 1.1.1.70
   H2O + NAD + 3-Methoxy-4-hydroxyphenylglycolaldehyde ⇌ 2 H+ + NADH + Vanillylmandelic acid  (cytosol)
   Genes: KDHFCO_12640
   KEGG R04891; MetaNetX MNXR109196

15. 3-Methylbutanol:NAD(P) oxidoreductase, EC 1.1.1.1
   NAD + Isoamyl alcohol ⇌ H+ + NADH + 3-Methylbutanal  (cytosol)
   Genes: KDHFCO_04990 or KDHFCO_12640
   MetaNetX MNXR95720

16. 1-hydroxymethylnaphthalene:NAD+ oxidoreductase, EC 1.1.1.1
   NAD + 1-Naphthalenemethanol ⇌ H+ + NADH + 1-Naphthaldehyde  (cytosol)
   Genes: KDHFCO_04990 or KDHFCO_12640
   KEGG R06917; MetaNetX MNXR110642

17. (2-naphthyl)methanol:NAD+ oxidoreductase, EC 1.1.1.1
   NAD + (2-Naphthyl)methanol ⇌ H+ + NADH + 2-Naphthaldehyde  (cytosol)
   Genes: KDHFCO_04990 or KDHFCO_12640
   KEGG R06927; MetaNetX MNXR110652

18. Trichloroethanol:NAD+ oxidoreductase, EC 1.1.1.1
   H+ + NADH + Chloral hydrate → H2O + NAD + Trichloroethanol  (cytosol)
   Genes: KDHFCO_04990 or KDHFCO_12640
   KEGG R07105; MetaNetX MNXR110813

19. alcophosphamide:NAD+ oxidoreductase, EC 1.1.1.1
   H+ + NADH + Aldophosphamide ⇌ NAD + Alcophosphamide  (cytosol)
   Genes: KDHFCO_04990 or KDHFCO_12640
   KEGG R08281; MetaNetX MNXR111836

20. 2-phenyl-1,3-propanediol monocarbamate:NAD+ oxidoreductase, EC 1.1.1.1
   NAD + 2-Phenyl-1,3-propanediol monocarbamate ⇌ H+ + NADH + 3-Carbamoyl-2-phenylpropionaldehyde  (cytosol)
   Genes: KDHFCO_04990 or KDHFCO_12640
   KEGG R08306; MetaNetX MNXR111858

21. 4-hydroxy-5-phenyltetrahydro-1,3-oxazin-2-one:NAD+ oxidoreductase, EC 1.1.1.1
   NAD + 4-Hydroxy-5-phenyltetrahydro-1,3-oxazin-2-one ⇌ H+ + NADH + 5-Phenyl-1,3-oxazinane-2,4-dione  (cytosol)
   Genes: KDHFCO_04990 or KDHFCO_12640
   KEGG R08310; MetaNetX MNXR111862

22. trans-3-Chloro-2-propene-1-ol:NAD+ oxidoreductase, EC 1.1.1.1
   NAD + trans-3-Chloro-2-propene-1-ol ⇌ H+ + NADH + 3-Chloroallyl aldehyde  (cytosol)
   Genes: KDHFCO_04990 or KDHFCO_12640
   KEGG R05233; MetaNetX MNXR109409

23. cis-3-Chloro-2-propene-1-ol:NAD+ oxidoreductase, EC 1.1.1.1
   NAD + cis-3-Chloro-2-propene-1-ol ⇌ H+ + NADH + cis-3-Chloroallyl aldehyde  (cytosol)
   Genes: KDHFCO_04990 or KDHFCO_12640
   KEGG R05234; MetaNetX MNXR109410

Genes: KDHFCO_12640, KDHFCO_04990, KDHFCO_01455, KDHFCO_01865, KDHFCO_06540, KDHFCO_10675, KDHFCO_00495